Alanine and aspartate metabolism in Escherichia coli 94 0618
Subsystem of AGORA2 Escherichia coli 94 0618, a genome-scale metabolic model of Escherichia coli 94 0618, version 2.01. It holds 14 reactions and 19 genes.

- L-alanine ⇌ D-alanine in the cytosol. Alanine Racemase (EC 5.1.1.1), encoded by 1005405.3.1703.peg or 1005405.3.4951.peg.
- 2 D-alanine + ATP → ADP + D-Alanyl-D-alanine + proton + hydrogenphosphate in the cytosol. D-alanine--D-alanine ligase (EC 6.3.2.4), no gene assigned.
- D-alanine + Flavin adenine dinucleotide oxidized + Water → Flavin adenine dinucleotide reduced + Ammonium + Pyruvate in the cytosol. D-Amino acid dehydrogenase (EC 1.4.99.1), encoded by WP_001266908.1 or BD84_RS16780.
- N-acetyl-L-aspartate(2-) + Water → Acetate + L-aspartate in the cytosol. N-Acetyl-L-Aspartate Amidohydrolase (EC 3.5.1.15), encoded by BD84_RS13625.
- L-aspartate + ATP + L-citrulline → AMP + N(omega)-(L-Arginino)succinate + proton + Diphosphate in the cytosol. Argininosuccinate Synthase (EC 6.3.4.5), encoded by 1005405.3.3969_23.peg.
- N(omega)-(L-Arginino)succinate ⇌ L-arginine + Fumarate in the cytosol. Argininosuccinate Lyase (EC 4.3.2.1), encoded by 1005405.3.1613_25.peg or 1005405.3.4858_26.peg.
- L-aspartate + ATP + L-glutamine + Water → AMP + L-asparagine + L-glutamate + proton + Diphosphate in the cytosol. Asparagine Synthase (Glutamine-Hydrolysing) (EC 6.3.5.4), encoded by 1005405.3.832_11.peg.
- L-aspartate + ATP + Ammonium ⇌ ADP + L-asparagine + proton + hydrogenphosphate in the cytosol. L Aspartate ammonia ligase ADP forming, encoded by BD84_RS07150.
- L-asparagine + proton + Hydroxylamine ⇌ L-Aspartylhydroxamate + Ammonium in the cytosol. L-Asparagine:hydroxylamine gamma-aspartyltransferase, encoded by WP_000785835.1.
- L-asparagine + Water → L-aspartate + Ammonium in the cytosol. L-Asparagine Amidohydrolase / Cyanoamino Acid Metabolism / Nitrogen Metabolism Ec:3.5.1.1 Ec:3.5.1.38, encoded by 1005405.3.2352_16.peg or 1005405.3.3745_15.peg.
- L-aspartate + ATP + Ammonium → AMP + L-asparagine + proton + Diphosphate in the cytosol. asparagine synthetase (EC 6.3.1.1), encoded by 1005405.3.4637.peg.
- L-aspartate → Fumarate + Ammonium in the cytosol. L-aspartase (EC 4.3.1.1), encoded by WP_000069437.1 or BD84_RS01260.
- 2-Oxoglutarate + L-aspartate ⇌ L-glutamate + Oxaloacetate in the cytosol. Aspartate Transaminase (EC 2.6.1.1), encoded by 1005405.3.1146.peg.
- threo-3-Hydroxy-L-aspartate ⇌ Ammonium + Oxaloacetate in the cytosol. threo-3-hydroxy-L-aspartate ammonia-lyase, encoded by BD84_RS20610 or WP_000695038.1.